Chlorocyclohexane and chlorobenzene degradation in Escherichia coli O104:H4 (strain 2009EL-2050)
Subsystem of Path2Models BMID000000142551, a genome-scale metabolic model of Escherichia coli O104:H4 (strain 2009EL-2050). It holds 8 reactions and 4 genes.
The model assigns no subsystems; reactions are grouped by the KEGG pathway of their KEGG reaction, so a group may be only a fragment of its pathway. Arrows are two-way because the pipeline did not curate directions.

- H2O + trans-dienelactone ⇌ H(+) + maleylacetate in the intracellular. 4-carboxymethylenebut-2-en-4-olide lactonohydrolase (EC 3.1.1.45), encoded by O3M_03955 or O3M_24625.
- H2O + 4-carboxylatomethylenebut-2-en-4-olide ⇌ H(+) + maleylacetate in the intracellular. 4-Carboxymethylenebut-2-en-4-olide lactonohydrolase (EC 3.1.1.45), encoded by O3M_03955 or O3M_24625.
- H2O + 2,5-dichloro-trans-dienelactone ⇌ H(+) + 2,5-dichloro-4-oxohex-2-enedioate(2-) in the intracellular. 4-carboxymethylenebut-2-en-4-olide lactonohydrolase (EC 3.1.1.45), encoded by O3M_03955 or O3M_24625.
- H2O + cis-2-chloro-4-carboxylatomethylenebut-2-en-1,4-olide ⇌ H(+) + 2-chloromaleylacetate in the intracellular. R05511 (EC 3.1.1.45), encoded by O3M_03955 or O3M_24625.
- H2O + protoanemonin ⇌ H(+) + cis-Acetylacrylate in the intracellular. Protoanemonin lactonohydrolase (EC 3.1.1.45), encoded by O3M_03955 or O3M_24625.
- H2O + 2,3,5-Trichlorodienelactone ⇌ H(+) + 2,3,5-trichloromaleylacetic acid in the intracellular. 2,3,5-trichlorodienelactone lactonohydrolase (EC 3.1.1.45), encoded by O3M_03955 or O3M_24625.
- H(+) + NADH(2-) + benzene + dioxygen ⇌ cis-1,2-dihydrobenzene-1,2-diol + NAD(+) in the intracellular. benzene,NADH:oxygene 1,2-oxidoreductase (EC 1.14.12.3), encoded by O3M_06750 or O3M_06760.
- H2O + Cl(-) + 5-chlorohydroxyquinol + 2 NAD(+) ⇌ H(+) + 2 NADH(2-) + 2,5-dichloro-p-quinol + dioxygen in the intracellular. R05446 (EC 1.14.13.-), encoded by O3M_06750.